One subsystem of 16bestgem Ectocarpus sp6 SP, a genome-scale metabolic model of Ectocarpus: 5 reactions and 30 genes.

1. nucleoside diphosphate kinase
   ATP + GDP => ADP + GTP  (cytosol)
   Genes: (Ecto_sp6_S_contig41_11929_1) or (Ecto_sp6_S_contig1_345_1) or (Ecto_sp6_S_contig40_11766_1) or (Ecto_sp6_S_contig110_1490_1) or (Ecto_sp6_S_contig133_3026_1) or (Ecto_sp6_S_contig7_15932_1) or (Ecto_sp6_S_contig16_4586_1) or (Ecto_sp6_S_contig7_16010_1) or (Ecto_sp6_S_contig13_2698_1) or (Ecto_sp6_S_contig129_2594_1) or (Ecto_sp6_S_contig129_2593_1) or (Ecto_sp6_S_contig18_5243_1) or (Ecto_sp6_S_contig21_6665_1) or (Ecto_sp6_S_contig38_10980_1) or (Ecto_sp6_S_contig1_346_1) or (Ecto_sp6_S_contig28_8435_1) or (Ecto_sp6_S_contig28_8349_1) or (Ecto_sp6_S_contig13_2728_1) or (Ecto_sp6_S_contig110_1490_1 and Ecto_sp6_S_contig16_4586_1) or (Ecto_sp6_S_contig40_11766_1 and Ecto_sp6_S_contig129_2593_1) or (Ecto_sp6_S_contig399_11213_1) or (Ecto_sp6_S_contig18_5243_1 and Ecto_sp6_S_contig13_2728_1) or (Ecto_sp6_S_contig28_8435_1 and Ecto_sp6_S_contig7_15932_1) or (Ecto_sp6_S_contig133_3026_1 and Ecto_sp6_S_contig399_11213_1 and Ecto_sp6_S_contig1_345_1 and Ecto_sp6_S_contig129_2593_1 and Ecto_sp6_S_contig40_11766_1 and Ecto_sp6_S_contig1_346_1) or (Ecto_sp6_S_contig31_9544_1) or (Ecto_sp6_S_contig15_4060_1)

2. GDP diphosphokinase
   ATP + GDP => AMP + ppGpp + H+  (cytosol)
   Genes: (Ecto_sp6_S_contig45_12480_1) or (Ecto_sp6_S_contig22_6778_1) or (Ecto_sp6_S_contig5_13214_1) or (Ecto_sp6_S_contig86_17724_1) or (Ecto_sp6_S_contig5_13215_1) or (Ecto_sp6_S_contig71_16299_1) or (Ecto_sp6_S_contig46_12693_1) or (Ecto_sp6_S_contig5_13214_1 and Ecto_sp6_S_contig5_13215_1 and Ecto_sp6_S_contig22_6778_1) or (Ecto_sp6_S_contig112_1538_1)

3. guanosine-3',5'-bis(diphosphate) 3'-diphosphatase
   ppGpp + H2O => diphosphate + GDP  (cytosol)
   Genes: (Ecto_sp6_S_contig5_13214_1 and Ecto_sp6_S_contig5_13215_1 and Ecto_sp6_S_contig22_6778_1) or (Ecto_sp6_S_contig46_12693_1) or (Ecto_sp6_S_contig22_6778_1) or (Ecto_sp6_S_contig45_12480_1) or (Ecto_sp6_S_contig5_13214_1) or (Ecto_sp6_S_contig15_4076_1)

4. ATP:GTP 3'-pyrophosphotransferase
   ATP + GTP => pppGpp + AMP + H+  (cytosol)
   Genes: (Ecto_sp6_S_contig22_6778_1) or (Ecto_sp6_S_contig71_16299_1) or (Ecto_sp6_S_contig5_13214_1) or (Ecto_sp6_S_contig86_17724_1) or (Ecto_sp6_S_contig46_12693_1) or (Ecto_sp6_S_contig45_12480_1) or (Ecto_sp6_S_contig5_13214_1 and Ecto_sp6_S_contig5_13215_1 and Ecto_sp6_S_contig22_6778_1) or (Ecto_sp6_S_contig112_1538_1) or (Ecto_sp6_S_contig5_13215_1)

5. guanosine-3',5'-bis(diphosphate) 3'-diphosphatase
   pppGpp + H2O => GTP + diphosphate  (cytosol)
   Genes: (Ecto_sp6_S_contig15_4076_1) or (Ecto_sp6_S_contig46_12693_1) or (Ecto_sp6_S_contig5_13214_1 and Ecto_sp6_S_contig5_13215_1 and Ecto_sp6_S_contig22_6778_1) or (Ecto_sp6_S_contig22_6778_1) or (Ecto_sp6_S_contig45_12480_1) or (Ecto_sp6_S_contig5_13214_1)

Subsystem: ppGpp biosynthesis